# Fatty acid metabolism - Bifidobacterium angulatum
KEGG pathway bang01212
Organism: Bifidobacterium angulatum (Prokaryotes > Bacteria > Actinomycetota > Bifidobacterium)
Genes are placed on KEGG's reference pathway by orthology. The organism may not use every step.
Class: Pathway map

[Fatty acid biosynthesis, elongation (module M00083, complete in this genome)]
1. Acetyl-[acyl-carrier protein] + Malonyl-[acyl-carrier protein] => Acetoacetyl-[acp]. Acetyl-[acyl-carrier protein] + Malonyl-[acyl-carrier protein] <=> Acetoacetyl-[acp] + CO2 + Acyl-carrier protein (R04355, EC 2.3.1.-). Catalysed by fatty acid synthase, bacteria type: BBAG_0159.
2. Acetoacetyl-[acp] => (3R)-3-Hydroxybutanoyl-[acyl-carrier protein]. (3R)-3-Hydroxybutanoyl-[acyl-carrier protein] + NADP+ <=> Acetoacetyl-[acp] + NADPH + H+ (R04533, EC 1.1.1.100, 2.3.1.-). Catalysed by 3-oxoacyl-[acyl-carrier protein] reductase: BBAG_0778, BBAG_1202; fatty acid synthase, bacteria type: BBAG_0159.
3. (3R)-3-Hydroxybutanoyl-[acyl-carrier protein] => But-2-enoyl-[acyl-carrier protein]. (3R)-3-Hydroxybutanoyl-[acyl-carrier protein] <=> But-2-enoyl-[acyl-carrier protein] + H2O (R04428, EC 2.3.1.-). Catalysed by fatty acid synthase, bacteria type: BBAG_0159.
4. But-2-enoyl-[acyl-carrier protein] => Butyryl-[acp]. Butyryl-[acp] + NAD+ <=> But-2-enoyl-[acyl-carrier protein] + NADH + H+ (R04429, EC 2.3.1.-). Catalysed by fatty acid synthase, bacteria type: BBAG_0159.
5. Butyryl-[acp] + Malonyl-[acyl-carrier protein] => 3-Oxohexanoyl-[acp]. Butyryl-[acp] + Malonyl-[acyl-carrier protein] <=> 3-Oxohexanoyl-[acp] + CO2 + Acyl-carrier protein (R04952, EC 2.3.1.-). Catalysed by fatty acid synthase, bacteria type: BBAG_0159.
6. 3-Oxohexanoyl-[acp] => (3R)-3-Hydroxyhexanoyl-[acyl-carrier protein]. (3R)-3-Hydroxyhexanoyl-[acyl-carrier protein] + NADP+ <=> 3-Oxohexanoyl-[acp] + NADPH + H+ (R04953, EC 1.1.1.100, 2.3.1.-). Catalysed by 3-oxoacyl-[acyl-carrier protein] reductase: BBAG_0778, BBAG_1202; fatty acid synthase, bacteria type: BBAG_0159.
7. (3R)-3-Hydroxyhexanoyl-[acyl-carrier protein] => trans-Hex-2-enoyl-[acp]. (3R)-3-Hydroxyhexanoyl-[acyl-carrier protein] <=> trans-Hex-2-enoyl-[acp] + H2O (R04954, EC 2.3.1.-). Catalysed by fatty acid synthase, bacteria type: BBAG_0159.
8. trans-Hex-2-enoyl-[acp] => Hexanoyl-[acp]. Hexanoyl-[acp] + NAD+ <=> trans-Hex-2-enoyl-[acp] + NADH + H+ (R04955, EC 2.3.1.-). Catalysed by fatty acid synthase, bacteria type: BBAG_0159.
9. Hexanoyl-[acp] + Malonyl-[acyl-carrier protein] => 3-Oxooctanoyl-[acp]. Hexanoyl-[acp] + Malonyl-[acyl-carrier protein] <=> 3-Oxooctanoyl-[acp] + CO2 + Acyl-carrier protein (R04957, EC 2.3.1.-). Catalysed by fatty acid synthase, bacteria type: BBAG_0159.
10. 3-Oxooctanoyl-[acp] => (3R)-3-Hydroxyoctanoyl-[acyl-carrier protein]. (3R)-3-Hydroxyoctanoyl-[acyl-carrier protein] + NADP+ <=> 3-Oxooctanoyl-[acp] + NADPH + H+ (R04536, EC 1.1.1.100, 2.3.1.-). Catalysed by 3-oxoacyl-[acyl-carrier protein] reductase: BBAG_0778, BBAG_1202; fatty acid synthase, bacteria type: BBAG_0159.
11. (3R)-3-Hydroxyoctanoyl-[acyl-carrier protein] => trans-Oct-2-enoyl-[acp]. (3R)-3-Hydroxyoctanoyl-[acyl-carrier protein] <=> trans-Oct-2-enoyl-[acp] + H2O (R04537, EC 2.3.1.-). Catalysed by fatty acid synthase, bacteria type: BBAG_0159.
12. trans-Oct-2-enoyl-[acp] => Octanoyl-[acp]. Octanoyl-[acp] + NAD+ <=> trans-Oct-2-enoyl-[acp] + NADH + H+ (R04958, EC 2.3.1.-). Catalysed by fatty acid synthase, bacteria type: BBAG_0159.
13. Octanoyl-[acp] + Malonyl-[acyl-carrier protein] => 3-Oxodecanoyl-[acp]. Octanoyl-[acp] + Malonyl-[acyl-carrier protein] <=> 3-Oxodecanoyl-[acp] + CO2 + Acyl-carrier protein (R04960, EC 2.3.1.-). Catalysed by fatty acid synthase, bacteria type: BBAG_0159.
14. 3-Oxodecanoyl-[acp] => (3R)-3-Hydroxydecanoyl-[acyl-carrier protein]. (3R)-3-Hydroxydecanoyl-[acyl-carrier protein] + NADP+ <=> 3-Oxodecanoyl-[acp] + NADPH (R04534, EC 1.1.1.100, 2.3.1.-). Catalysed by 3-oxoacyl-[acyl-carrier protein] reductase: BBAG_0778, BBAG_1202; fatty acid synthase, bacteria type: BBAG_0159.
15. (3R)-3-Hydroxydecanoyl-[acyl-carrier protein] => trans-Dec-2-enoyl-[acp]. (3R)-3-Hydroxydecanoyl-[acyl-carrier protein] <=> trans-Dec-2-enoyl-[acp] + H2O (R04535, EC 2.3.1.-). Catalysed by fatty acid synthase, bacteria type: BBAG_0159.
16. trans-Dec-2-enoyl-[acp] => Decanoyl-[acp]. Decanoyl-[acp] + NAD+ <=> trans-Dec-2-enoyl-[acp] + NADH + H+ (R04961, EC 2.3.1.-). Catalysed by fatty acid synthase, bacteria type: BBAG_0159.
17. Decanoyl-[acp] + Malonyl-[acyl-carrier protein] => 3-Oxododecanoyl-[acp]. Decanoyl-[acp] + Malonyl-[acyl-carrier protein] <=> 3-Oxododecanoyl-[acp] + CO2 + Acyl-carrier protein (R04963, EC 2.3.1.-). Catalysed by fatty acid synthase, bacteria type: BBAG_0159.
18. 3-Oxododecanoyl-[acp] => (3R)-3-Hydroxydodecanoyl-[acyl-carrier protein]. (3R)-3-Hydroxydodecanoyl-[acyl-carrier protein] + NADP+ <=> 3-Oxododecanoyl-[acp] + NADPH + H+ (R04964, EC 1.1.1.100, 2.3.1.-). Catalysed by 3-oxoacyl-[acyl-carrier protein] reductase: BBAG_0778, BBAG_1202; fatty acid synthase, bacteria type: BBAG_0159.
19. (3R)-3-Hydroxydodecanoyl-[acyl-carrier protein] => trans-Dodec-2-enoyl-[acp]. (3R)-3-Hydroxydodecanoyl-[acyl-carrier protein] <=> trans-Dodec-2-enoyl-[acp] + H2O (R04965, EC 2.3.1.-). Catalysed by fatty acid synthase, bacteria type: BBAG_0159.
20. trans-Dodec-2-enoyl-[acp] => Dodecanoyl-[acyl-carrier protein]. Dodecanoyl-[acyl-carrier protein] + NAD+ <=> trans-Dodec-2-enoyl-[acp] + NADH + H+ (R04724, EC 2.3.1.-). Catalysed by fatty acid synthase, bacteria type: BBAG_0159.
21. Dodecanoyl-[acyl-carrier protein] + Malonyl-[acyl-carrier protein] => 3-Oxotetradecanoyl-[acp]. Dodecanoyl-[acyl-carrier protein] + Malonyl-[acyl-carrier protein] <=> 3-Oxotetradecanoyl-[acp] + CO2 + Acyl-carrier protein (R04726, EC 2.3.1.-). Catalysed by fatty acid synthase, bacteria type: BBAG_0159.
22. 3-Oxotetradecanoyl-[acp] => (3R)-3-Hydroxytetradecanoyl-[acyl-carrier protein]. (3R)-3-Hydroxytetradecanoyl-[acyl-carrier protein] + NADP+ <=> 3-Oxotetradecanoyl-[acp] + NADPH + H+ (R04566, EC 1.1.1.100, 2.3.1.-). Catalysed by 3-oxoacyl-[acyl-carrier protein] reductase: BBAG_0778, BBAG_1202; fatty acid synthase, bacteria type: BBAG_0159.
23. (3R)-3-Hydroxytetradecanoyl-[acyl-carrier protein] => trans-Tetradec-2-enoyl-[acp]. (3R)-3-Hydroxytetradecanoyl-[acyl-carrier protein] <=> trans-Tetradec-2-enoyl-[acp] + H2O (R04568, EC 2.3.1.-). Catalysed by fatty acid synthase, bacteria type: BBAG_0159.
24. trans-Tetradec-2-enoyl-[acp] => Tetradecanoyl-[acp]. Tetradecanoyl-[acp] + NAD+ <=> trans-Tetradec-2-enoyl-[acp] + NADH + H+ (R04966, EC 2.3.1.-). Catalysed by fatty acid synthase, bacteria type: BBAG_0159.
25. Tetradecanoyl-[acp] + Malonyl-[acyl-carrier protein] => 3-Oxohexadecanoyl-[acp]. Tetradecanoyl-[acp] + Malonyl-[acyl-carrier protein] <=> 3-Oxohexadecanoyl-[acp] + CO2 + Acyl-carrier protein (R04968, EC 2.3.1.-). Catalysed by fatty acid synthase, bacteria type: BBAG_0159.
26. 3-Oxohexadecanoyl-[acp] => (3R)-3-Hydroxypalmitoyl-[acyl-carrier protein]. (3R)-3-Hydroxypalmitoyl-[acyl-carrier protein] + NADP+ <=> 3-Oxohexadecanoyl-[acp] + NADPH + H+ (R04543, EC 1.1.1.100, 2.3.1.-). Catalysed by 3-oxoacyl-[acyl-carrier protein] reductase: BBAG_0778, BBAG_1202; fatty acid synthase, bacteria type: BBAG_0159.
27. (3R)-3-Hydroxypalmitoyl-[acyl-carrier protein] => trans-Hexadec-2-enoyl-[acp]. (3R)-3-Hydroxypalmitoyl-[acyl-carrier protein] <=> trans-Hexadec-2-enoyl-[acp] + H2O (R04544, EC 2.3.1.-). Catalysed by fatty acid synthase, bacteria type: BBAG_0159.
28. trans-Hexadec-2-enoyl-[acp] => Hexadecanoyl-[acp]. Hexadecanoyl-[acp] + NAD+ <=> trans-Hexadec-2-enoyl-[acp] + NADH + H+ (R04969, EC 2.3.1.-). Catalysed by fatty acid synthase, bacteria type: BBAG_0159.

[Fatty acid biosynthesis, initiation (module M00082, partly present)]
1. Acetyl-CoA => Malonyl-CoA. ATP + Acetyl-CoA + HCO3- <=> ADP + Orthophosphate + Malonyl-CoA (R00742, EC 6.4.1.2). Catalysed by acetyl-CoA/propionyl-CoA/long-chain acyl-CoA carboxylase, biotin carboxylase, biotin carboxyl carrier protein: BBAG_0157.
2. Malonyl-CoA => Malonyl-[acyl-carrier protein]. Malonyl-CoA + Acyl-carrier protein <=> CoA + Malonyl-[acyl-carrier protein] (R01626, EC 2.3.1.-). Catalysed by fatty acid synthase, bacteria type: BBAG_0159.
3. From the substrate of step 1: Acetyl-CoA => Acetyl-[acyl-carrier protein]. Acetyl-CoA + Acyl-carrier protein <=> CoA + Acetyl-[acyl-carrier protein] (R01624, EC 2.3.1.-). Catalysed by fatty acid synthase, bacteria type: BBAG_0159.
4. Acetyl-[acyl-carrier protein] + Malonyl-[acyl-carrier protein] => Acetoacetyl-[acp]. Reaction R04355 (BBAG_0159), as in step 1 of module M00083.

[Further reactions]
  Hexadecanoic acid => Palmitoyl-CoA. ATP + Hexadecanoic acid + CoA <=> AMP + Palmitoyl-CoA + Diphosphate (R01280, EC 6.2.1.3). Catalysed by long-chain-fatty-acid---CoA ligase: BBAG_0229, BBAG_0735, BBAG_0755, BBAG_0845, BBAG_0846.
  Hexadecanoyl-[acp] => 3-Oxostearoyl-[acp]. Hexadecanoyl-[acp] + Malonyl-[acyl-carrier protein] <=> 3-Oxostearoyl-[acp] + Acyl-carrier protein + CO2 (R07762, EC 2.3.1.-). Catalysed by fatty acid synthase, bacteria type: BBAG_0159.
  3-Oxostearoyl-[acp] => (3R)-3-Hydroxyoctadecanoyl-[acyl-carrier protein]. 3-Oxostearoyl-[acp] + NADPH + H+ <=> (3R)-3-Hydroxyoctadecanoyl-[acyl-carrier protein] + NADP+ (R07763, EC 1.1.1.100, 2.3.1.-). Catalysed by 3-oxoacyl-[acyl-carrier protein] reductase: BBAG_0778, BBAG_1202; fatty acid synthase, bacteria type: BBAG_0159.
  (3R)-3-Hydroxyoctadecanoyl-[acyl-carrier protein] => (2E)-Octadecenoyl-[acp]. (3R)-3-Hydroxyoctadecanoyl-[acyl-carrier protein] <=> (2E)-Octadecenoyl-[acp] + H2O (R07764, EC 2.3.1.-). Catalysed by fatty acid synthase, bacteria type: BBAG_0159.
  (2E)-Octadecenoyl-[acp] => Octadecanoyl-[acyl-carrier protein]. (2E)-Octadecenoyl-[acp] + NADH + H+ <=> Octadecanoyl-[acyl-carrier protein] + NAD+ (R07765, EC 2.3.1.-). Catalysed by fatty acid synthase, bacteria type: BBAG_0159.
  Hexadecanoyl-[acp] => Palmitoyl-CoA. Hexadecanoyl-[acp] + CoA <=> Palmitoyl-CoA + Acyl-carrier protein (R10700, EC 2.3.1.-). Catalysed by fatty acid synthase, bacteria type: BBAG_0159.

[Modules complete in this genome]
  beta-Oxidation, acyl-CoA synthesis (M00086)
  Fatty acid biosynthesis, elongation (M00083)
